Pathway: Microbial metabolism in diverse environments - Caproiciproducens puteiluti
KEGG pathway cpul01120
Organism: Caproiciproducens puteiluti (Prokaryotes > Bacteria > Clostridia > Caproiciproducens)
Derived from the reference map by orthology, which does not show that the pathway is active here.
Only part of this genome's gene assignments is listed here.
Class: Pathway map

Reactions:
Acetyl phosphate <=> Acetyl-CoA. Acetyl-CoA + Orthophosphate <=> CoA + Acetyl phosphate (R00230, EC 2.3.1.8). Catalysed by putative phosphotransacetylase: ACRQU7_14565.
Sulfate <=> Adenylyl sulfate. ATP + Sulfate <=> Diphosphate + Adenylyl sulfate (R00529, EC 2.7.7.4). Catalysed by sulfate adenylyltransferase subunit 2: cysD (ACRQU7_03190).
Pyruvate <=> Acetyl-CoA. Acetyl-CoA + Formate <=> CoA + Pyruvate (R00212, EC 2.3.1.54). Catalysed by formate C-acetyltransferase: pflB (ACRQU7_15805).
Hydrogen sulfide + O-Acetyl-L-serine <=> Acetate + L-Cysteine. O-Acetyl-L-serine + Hydrogen sulfide <=> L-Cysteine + Acetate (R00897, EC 2.5.1.47). Catalysed by cysteine synthase: cysK (ACRQU7_05105).
